# Phenylalanine metabolism - Staphylococcus aureus subsp. aureus MSSA476 (MSSA)
KEGG pathway sas00360
Organism: Staphylococcus aureus subsp. aureus MSSA476 (MSSA) (Prokaryotes > Bacteria > Bacilli > Staphylococcus)
Projected from a reference pathway through KEGG orthologs, so not all of it need apply to this organism.
Class: Metabolism > Amino acid metabolism

Reactions
* Phenylpyruvate <=> L-Phenylalanine. L-Phenylalanine + 2-Oxoglutarate <=> Phenylpyruvate + L-Glutamate (R00694, EC 2.6.1.9). Catalysed by histidinol-phosphate aminotransferase: SAS0689, SAS2562.
* D-Phenylalanine <=> Phenylpyruvate. D-Phenylalanine + 2-Oxoglutarate <=> Phenylpyruvate + D-Glutamate (R01582, EC 2.6.1.21). Catalysed by D-alanine transaminase: SAS1676.
